Path2Models BMID000000140313: Sesquiterpenoid and triterpenoid biosynthesis
Organism: Streptomyces bingchenggensis (strain BCW-1)
9 reactions and 9 genes.
The model assigns no subsystems; reactions are grouped by the KEGG pathway of their KEGG reaction, so a group may be only a fragment of its pathway. Arrows are two-way because the pipeline did not curate directions.

1. 2-trans,6-trans-farnesyl-diphosphate diphosphate-lyase [(1E,4S,5E,7R)-germacra-1(10),5-dien-11-ol-forming], EC 4.2.3.22, 4.2.3.23
   H2O + Farnesyl diphosphate ⇌ diphosphate(3-) + germacradienol  (intracellular)
   Genes: SBI_02068 or MetaCyc_GHKA_2072_MONOMER
   KEGG R07647

2. germacradienol geosmin-lyase (acetone forming), EC 4.1.99.16
   (-)-geosmin + acetone ⇌ germacradienol + H2O  (intracellular)
   Genes: SBI_02068
   KEGG R09487

3. 2-trans,6-trans-farnesyl-diphosphate diphosphate-lyase [(-)-Germacrene D-forming], EC 4.2.3.22, 4.2.3.75
   Farnesyl diphosphate ⇌ diphosphate(3-) + (-)-germacrene D  (intracellular)
   Genes: SBI_02068
   KEGG R07648

4. presqualene-diphosphate diphosphate-lyase (reducing, squalene-forming), EC 1.3.1.-, 1.3.1.96, 2.5.1.21
   H(+) + presqualene diphosphate + NADPH ⇌ diphosphate(3-) + squalene + NADP(+)  (intracellular)
   Genes: MetaCyc_GHKA_2602_MONOMER
   KEGG R02872

5. pentalenene,NADPH:oxygen 13-oxidoreductase, EC 1.14.13.133
   3 H2O + pentalen-13-al + 2 NADP(+) ⇌ 2 H(+) + pentalenene + 2 dioxygen + 2 NADPH  (intracellular)
   Genes: SBI_09680
   KEGG R09814

6. 2-trans,6-trans-farnesyldiphosphate diphosphate-lyase (cyclizing, pentalenene-forming), EC 4.2.3.7
   Farnesyl diphosphate ⇌ diphosphate(3-) + pentalenene  (intracellular)
   Genes: MetaCyc_GHKA_1081_MONOMER or MetaCyc_GHKA_9761_MONOMER
   KEGG R02305

7. farnesyl-diphosphate:farnesyl-diphosphate farnesyltransferase, EC 2.5.1.-, 2.5.1.103, 2.5.1.21, 2.5.1.96
   2 Farnesyl diphosphate ⇌ diphosphate(3-) + presqualene diphosphate  (intracellular)
   Genes: MetaCyc_GHKA_2602_MONOMER
   KEGG R00702

8. squalene mutase (cyclizing), EC 5.4.99.17
   squalene ⇌ hop-22(29)-ene  (intracellular)
   Genes: SBI_02586 or MetaCyc_GHKA_221_MONOMER or MetaCyc_GHKA_2598_MONOMER
   KEGG R07322

9. squalene mutase (cyclizing), EC 4.2.1.129, 5.4.99.17
   H2O + squalene ⇌ hopan-22-ol  (intracellular)
   Genes: SBI_02586
   KEGG R07323